Butanoate metabolism in Limosilactobacillus reuteri
Subsystem of Lreu_LR18 (Lactobacillus_reuteri_MM41A_GEM), a genome-scale metabolic model of Limosilactobacillus reuteri. It holds 3 reactions and 1 gene.
The model file names no subsystems; reactions are grouped by the subsystem or pathway that their identifiers have in BiGG, VMH, KEGG or MetaCyc, so a group may be only a fragment of its pathway.

1. (R,R)-butanediol dehydrogenase (BTDD_RR), EC 1.1.1.4
   (R,R)-2,3-Butanediol + NAD+ <=> R Acetoin + H+ + NADH  (cytosol)
   Genes: DKZ26_00225

2. Acetoin dehydrogenase (ACTD), EC 1.1.1.303
   R Acetoin + NAD+ <=> Diacetyl + H+ + NADH  (cytosol)
   Genes: DKZ26_00225

3. HCO3 equilibration reaction (HCO3E), EC 4.2.1.1
   CO2 + H2O <=> H+ + Bicarbonate  (cytosol)